Exchange and demand reactions in Gardnerella vaginalis
Subsystem of 2702.153 (emmamglass/bacterialvaginosis_interactions), a genome-scale metabolic model of Gardnerella vaginalis. It holds 103 reactions.

Boundary reactions, extracellular, both ways: Cellotetraose; Oxaloacetate; L-ala-L-gln; TPP; L-alanine-D-glutamate-meso-2,6-diaminoheptanedioate-D-alanine; Farnesyldiphosphate; dAMP; Malonyl-CoA; Supraene; fe3; Mg; Dihydropteroate; Ala-Ala; Quinolinate; 3MOP; Catechol; Dethiobiotin; Tetradecenoyl-CoA; Selenate; Sphinganine 1-phosphate; Tetrathionate; fructoselysine; Ca2+; L-ala-L-leu; FADH2; K+; Citrate; 6-hydroxymethyl dihydropterin; Mn2+; Co3+; 3-Methyl-2-oxobutanoate; L-ala-L-his; L-met-L-ala; UDP-N-acetylglucosamine; tetracosanoate; Selenite; Na+; Selenocysteine; Sulfate; Farnesylfarnesylgeraniol; L-Prolinylglycine; 5-Methyltetrahydrofolate; Cl-; hexadecanoyl-acp; Acetyl-ACP; H2O; methymenaquinol 7; H+; Sulfite; L-Alanine; L-Arginine; L-Asparagine; L-Aspartate; L-Cysteine; L-Glutamine; L-Glutamate; Glycine; L-Histidine; L-Isoleucine; L-Leucine; L-Lysine; L-Methionine; L-Phenylalanine; L-Proline; L-Serine; L-Threonine; L-Tryptophan; L-Tyrosine; L-Valine; D-Glucose; Co2+; Fe2+; 4MOP; Putrescine; Succinate; PACT; Niacin; LL-2,6-Diaminopimelate; Citrulline; Prephenate; 4-Hydroxybutanoate; 5-10-Methylenetetrahydrofolate; Galactose; Dephospho-CoA; Thymine; Sarcosine; Nitrite; N-Acetyl-D-glucosamine1-phosphate; N-Acetylputrescine; NH3; Phosphopantetheine; Pantoate; FAD; 2-Dehydropantoate; L-Malate; O2; N2.
Boundary reactions, cytosol, leaves the system: Biomass.
Boundary reactions, extracellular, leaves the system: 2-Oxoglutarate; Phosphate; Fumarate; 1,3-Bisphospho-D-glycerate; Uracil.